One subsystem of v4.1.2 (Halion1/dFBA-Y.lipo), a genome-scale metabolic model of Yarrowia lipolytica: 10 reactions and 11 genes.

1. 2-hexaprenyl-6-methoxyphenol monooxygenase, EC 1.14.13.-, 2.1.1.114, 2.1.1.201, 2.1.1.64, 2.7.-.-
   2-hexaprenyl-6-methoxyphenol + oxygen → 2-hexaprenyl-6-methoxy-1,4-benzoquinone + H2O  (mitochondrion)
   Genes: YALI0F27247g and YALI0B15664g and YALI0A09042g and YALI0F27313g and YALI0C18205g and YALI0B15884g and YALI0E15224g
   Evidence: PMID 15792955
   Note: Reaction included due to orthology and bidirectional BLAST with S. cerevisiae gene, added by getModelFromHomology, manual curated grRules

2. 2-hexaprenyl-6-methoxy-1,4-benzoquinone methyltransferase, EC 1.14.13.-, 2.1.1.114, 2.1.1.201, 2.1.1.64, 2.7.-.-
   2-hexaprenyl-6-methoxy-1,4-benzoquinone + S-adenosyl-L-methionine → 2-hexaprenyl-6-methoxy-3-methyl-1,4-benzoquinone + H+ + S-adenosyl-L-homocysteine  (mitochondrion)
   Genes: YALI0F27247g and YALI0B15664g and YALI0A09042g and YALI0F27313g and YALI0C18205g and YALI0B15884g and YALI0E15224g
   Evidence: PMID 15792955
   Note: Reaction included due to orthology and bidirectional BLAST with S. cerevisiae gene, added by getModelFromHomology, manual curated grRules

3. quinone oxidoreductase, EC 1.14.13.-, 2.1.1.114, 2.1.1.201, 2.1.1.64, 2.7.-.-
   2-hexaprenyl-6-methoxy-3-methyl-1,4-benzoquinone + H+ + NADH + oxygen → 2-hexaprenyl-5-hydroxy-6-methoxy-3-methyl-1,4-benzoquinone + H2O + NAD  (mitochondrion)
   Genes: YALI0F27247g and YALI0B15664g and YALI0A09042g and YALI0F27313g and YALI0C18205g and YALI0B15884g and YALI0E15224g
   Note: Reaction included due to orthology and bidirectional BLAST with S. cerevisiae gene, added by getModelFromHomology, manual curated grRules

4. hexaprenyldihydroxybenzoate methyltransferase, EC 1.14.13.-, 2.1.1.114, 2.1.1.201, 2.1.1.64, 2.7.-.-
   2-hexaprenyl-5-hydroxy-6-methoxy-3-methyl-1,4-benzoquinone + H+ + S-adenosyl-L-methionine → S-adenosyl-L-homocysteine + ubiquinol-6  (mitochondrion)
   Genes: YALI0F27247g and YALI0B15664g and YALI0A09042g and YALI0F27313g and YALI0C18205g and YALI0B15884g and YALI0E15224g
   Note: Reaction included due to orthology and bidirectional BLAST with S. cerevisiae gene, added by getModelFromHomology, manual curated grRules

5. hydroxybenzoate octaprenyltransferase, EC 2.5.1.39
   4-hydroxybenzoate + hexaprenyl diphosphate → 3-hexaprenyl-4-hydroxybenzoic acid + diphosphate  (mitochondrion)
   Genes: YALI0F05610g
   Note: Reaction included due to orthology and bidirectional BLAST with S. cerevisiae gene, added by getModelFromHomology

6. S-adenosyl-L-methionine:3-hexaprenyl-4,5-dihydroxylate O-methyltransferase, EC 1.14.13.-, 2.1.1.114, 2.1.1.201, 2.1.1.64, 2.7.-.-
   3-hexaprenyl-4,5-dihydroxybenzoic acid + S-adenosyl-L-methionine → 3-hexaprenyl-4-hydroxy-5-methoxybenzoic acid + H+ + S-adenosyl-L-homocysteine  (mitochondrion)
   Genes: YALI0F27247g and YALI0B15664g and YALI0A09042g and YALI0F27313g and YALI0C18205g and YALI0B15884g and YALI0E15224g
   Evidence: PMID 15792955
   Note: Reaction included due to orthology and bidirectional BLAST with S. cerevisiae gene, added by getModelFromHomology, manual curated grRules

7. 2-aminoadipate transaminase, EC 2.6.1.39, 2.6.1.57, 2.6.1.7
   2-oxoadipic acid + L-glutamate ⇌ 2-oxoglutarate + L-2-aminoadipate  (cytoplasm)
   Genes: YALI0E08360g or YALI0E20977g or YALI0E28787g
   Evidence: PMID 10714900, 19342587
   Note: Reaction included due to orthology and bidirectional BLAST with S. cerevisiae gene, added by getModelFromHomology

8. phenylalanine transaminase, EC 2.6.1.39, 2.6.1.57
   2-oxoglutarate + L-phenylalanine ⇌ keto-phenylpyruvate + L-glutamate  (cytoplasm)
   Genes: YALI0E20977g
   Evidence: PMID 9491082, 9491083
   Note: Reaction included due to orthology and bidirectional BLAST with S. cerevisiae gene, added by getModelFromHomology

9. tyrosine transaminase, EC 2.6.1.39, 2.6.1.57
   3-(4-hydroxyphenyl)pyruvate + L-glutamate ⇌ 2-oxoglutarate + L-tyrosine  (cytoplasm)
   Genes: YALI0E20977g
   Evidence: PMID 9491082, 9491083
   Note: Reaction included due to orthology and bidirectional BLAST with S. cerevisiae gene, added by getModelFromHomology

10. tryptophan transaminase, EC 2.6.1.39, 2.6.1.57
   2-oxoglutarate + L-tryptophan → indole-3-pyruvate + L-glutamate  (cytoplasm)
   Genes: YALI0E20977g
   Evidence: PMID 9491082, 9491083
   Note: Reaction included due to orthology and bidirectional BLAST with S. cerevisiae gene, added by getModelFromHomology

Subsystem: Ubiquinone and other terpenoid-quinone biosynthesis